Pathway: Quorum sensing - Yersinia pestis KIM10+ (biovar Mediaevalis)
KEGG pathway ypk02024
Organism: Yersinia pestis KIM10+ (biovar Mediaevalis) (Prokaryotes > Bacteria > Enterobacteria > Yersinia)
The steps and any description are KEGG's general ones. This genome's genes are matched to them by orthology.
Class: Cellular Processes > Cellular community - prokaryotes

Interactions and regulation (reference wiring, genes placed by orthology):
  y1313 [glrK] activates y1315 [glrR] by phosphorylation.
  y1315 [glrR] indirectly represses expression of uhpA.
  y0888 [luxS] is linked to R-THMF (relation type not given).
  R-THMF is linked to y3765 [lsrR] (relation type not given).
  y3765 [lsrR] represses expression of y3769 [lsrA], y3772 [lsrB], y3770 [lsrC], y3771 [lsrD], y3773 [lsrF], y3774 [lsrG], y3764 [lsrK] and y3765 [lsrR].
  ypeI/ytbI is linked to ypeR/ytbR via N-(3-Oxohexanoyl)-L-homoserine lactone/N-(3-Oxooctanoyl)homoserine lactone.
  ypeR/ytbR induces expression of ypeI/ytbI, ypeR/ytbR and y3834 [pel].
  ypeR/ytbR represses expression of ypeR/ytbR.
  crp induces expression of y0573 [zur].

Genes:
  y0888: hypothetical protein [K07173; EC 4.4.1.21]
  hfq (y0630): putative host factor I for bacteriophage Q beta replication [K03666]
  trpE (y2051): anthranilate synthase component I [K01657; EC 4.1.3.27]
  aroF (y0903): 3-deoxy-D-arabinoheptulosonate-7-phosphate synthase [K01626; EC 2.5.1.54]
  aroH (y1928): 3-deoxy-D-arabinoheptulosonate-7-phosphate synthase (DAHP synthetase, tryptophan repressible) [K01626; EC 2.5.1.54]
  aroG (y3049): 3-deoxy-D-arabinoheptulosonate-7-phosphate synthase [K01626; EC 2.5.1.54]
  y1313: putative 2-component sensor protein [K07711; EC 2.7.13.3]
  y1315: putative 2-component transcriptional regulator [K07715]
  flhC (y1822): regulator of flagellar biosynthesis [K02402]
  kdpE (y1261): regulator of kdp operon (transcriptional effector) [K07667]
  uhpA (y2588): response regulator [K20264]
  y3772: putative LACI-type transcriptional regulator [K10555]
  y3770: putative ABC transport system permease protein [K10556]
  y3771: putative ABC transport system permease protein [K10557]
  y3769: putative ATP-binding component of a transport system [K10558]
  y3764: putative kinase [K11216; EC 2.7.1.189]
  y3765: putative transcriptional regulator, sorC family [K11531]
  y3773: hypothetical protein [K08321; EC 2.3.1.245]
  y3774: hypothetical protein [K11530; EC 5.3.1.32]
  y1658: hypothetical [K20268]
  y1391: putative substrate-binding protein of ABC transporter [K02055]
  y2281: putative ABC transporter periplasmic binding protein [K02055]
  y1393: putative permease of ABC transporter [K02053]
  y2280: putative ABC transporter permease [K02053]
  y1392: putative permease of ABC transporter [K02054]
  y2279: putative ABC transporter permease [K02054]
  y1388: ATP hydrolase of ABC transporter [K02052]
  livK (y0422): high-affinity leucine-specificleucine-specific-binding periplasmic protein of high-affinity branched-chain amino acid ABC transporter transport system; periplasmic binding protein [K01999]
  livH (y0423): high-affinity branched-chain amino acid ABC transport system membrane permease [K01997]
  livM (y0424): inner membrane permease of high-affinity branched-chain amino acid ABC transport system [K01998]
  livG (y0425): ATP-binding component of high-affinity branched-chain amino acid ABC transport system [K01995]
  livF (y0426): ATP-binding component of leucine transport [K01996]
  ypeI (y1733): putative homoserine lactone synthase [K22956; EC 2.3.1.184]
  ytbI (y3374): putative N-acylhomoserine lactone synthase [K22956; EC 2.3.1.184]
  ypeR (y1732): putative transcriptional activator protein [K19734]
  ytbR (y3375): putative transcriptional activator [K19734]
  y3834: pectate lyase [K01728; EC 4.2.2.2]
  fadD (y2236): acyl-CoA synthetase [K01897; EC 6.2.1.3]
  y3641: putative fatty acid biosynthesis protein [K01897; EC 6.2.1.3]
  crp (y3956): cyclic AMP receptor protein [K10914]
  y0573: putative regulator [K09823]
  ribA (y2064): GTP cyclohydrolase II [K01497; EC 3.5.4.25]
  ribD (y1000): bifunctional pyrimidine deaminase/reductase [K11752; EC 3.5.4.26, 1.1.1.193]
  y0704: putative outer membrane protein, efflux pump [K18139]
  y1993: putative transport periplasmic protein [K15580]
  oppA (y2026): oligopeptide ABC transporter; periplasmic binding protein [K15580]
  oppB (y2027): oligopeptide ABC transporter; permease protein [K15581]
  oppC (y2028): oligopeptide ABC transporter; permease protein [K15582]
  oppD (y2029): ATP-binding protein of oligopetide ABC transporter [K15583]
  oppF (y2030): ATP-binding protein of oligopetide ABC transporter [K10823]
  y1231: putative substrate-binding periplasmic protein of ABC transporter [K02035]
  y0737: putative transport system permease protein [K02033]
  y1232: putative permease of ABC transporter [K02033]
  dppC (y0736): dipeptide transport system permease protein 2 [K02034]
  y1233: putative permease of ABC transporter [K02034]
  dppD (y0735): putative ATP-binding component of dipeptide transport system [K02031]
  y1234: putative ATP-binding protein of ABC transport system [K02031]
  y0734: dipeptide ABC transporter, ATP binding protein [K02032]
  y1235: putative ATP-binding protein of ABC transport system [K02032]
  y4117: 60 kDa inner-membrane protein [K03217]
  secE (y0478): preprotein translocase [K03073]
  secG (y0685): protein export - membrane protein [K03075]
  prlA (y4010): putative ATPase subunit of translocase [K03076]
  y0992: hypothetical protein [K03210]
  secA (y3617): preprotein translocase; secretion protein [K03070; EC 7.4.2.8]
  ftsY (y0416): cell division membrane protein [K03110]
  secB (y0074): protein export; molecular chaperone [K03071]
  ffh (y0892): GTP-binding export factor [K03106; EC 3.6.5.4]
